One subsystem of iCN718 strain model 470.3351, a genome-scale metabolic model of Acinetobacter baumannii strain 470.3351: 3 reactions and 5 genes.

1. 2 aminoethylphosphonate pyruvate transaminase, EC 2.6.1.37
   2-Aminoethylphosphonate + Pyruvate ⇌ Phosphonoacetaldehyde + L-Alanine  (cytosol)
   Genes: ABAYE2318

2. Phosphonoacetaldehyde hydrolase, EC 3.11.1.1
   Phosphonoacetaldehyde + H2O ⇌ Acetaldehyde + Phosphate  (cytosol)
   Genes: ABAYE2317

3. CERMT
   2-Aminoethylphosphonate + N-acylsphingosine ⇌ CMP C9H12N3O8P + Ceramide 1-phosphate(2-)  (cytosol)
   Genes: ABAYE1103 or ABAYE3258 or ABAYE3750

Genes: ABAYE2318, ABAYE2317, ABAYE1103, ABAYE3258, ABAYE3750

Subsystem: Aminophosphonate metabolism